Cardiolipin Biosynthesis CL(16:0/i-19:0/21:0/21:0) (SMP0639905)

Organism: Rattus norvegicus
Category: Metabolite Pathway / Metabolic
Propagated by homology from SMP0209058

Description
Cardiolipin (CL) is an important component of the inner mitochondrial membrane where it constitutes about 20% of the total lipid composition. It is essential for the optimal function of numerous enzymes that are involved in mitochondrial energy metabolism (Wikipedia). Cardiolipin biosynthesis occurs mainly in the mitochondria, but there also exists an alternative synthesis route for CDP-diacylglycerol that takes place in the endoplasmic reticulum. This second route may supplement this pathway. All membrane-localized enzymes are coloured dark green in the image. First, dihydroxyacetone phosphate (or glycerone phosphate) from glycolysis is used by the cytosolic enzyme glycerol-3-phosphate dehydrogenase [NAD(+)] to synthesize sn-glycerol 3-phosphate. Second, the mitochondrial outer membrane enzyme glycerol-3-phosphate acyltransferase esterifies an acyl-group to the sn-1 position of sn-glycerol 3-phosphate to form 1-acyl-sn-glycerol 3-phosphate (lysophosphatidic acid or LPA). Third, the enzyme 1-acyl-sn-glycerol-3-phosphate acyltransferase converts LPA into phosphatidic acid (PA or 1,2-diacyl-sn-glycerol 3-phosphate) by esterifying an acyl-group to the sn-2 position of the glycerol backbone. PA is then transferred to the inner mitochondrial membrane to continue cardiolipin synthesis. Fourth, magnesium-dependent phosphatidate cytidylyltransferase catalyzes the conversion of PA into CDP-diacylglycerol. Fifth, CDP-diacylglycerol--glycerol-3-phosphate 3-phosphatidyltransferase synthesizes phosphatidylglycerophosphate (PGP). Sixth, phosphatidylglycerophosphatase and protein-tyrosine phosphatase dephosphorylates PGP to form phosphatidylglycerol (PG). Last, cardiolipin synthase catalyzes the synthesis of cardiolipin by transferring a phosphatidyl group from a second CDP-diacylglycerol to PG. It requires a divalent metal cation cofactor.

References
PMID 15057822, PMID 22673903, PMID 15489334, PMID 15632090